One subsystem of bin93.mdl (vicru93/Community-scale-metabolic-modelling-in-AD), a genome-scale metabolic model of an organism or community that the file does not name: 6 reactions and 14 genes.
The model file names no subsystems; reactions are grouped by the subsystem or pathway that their identifiers have in BiGG, VMH, KEGG or MetaCyc, so a group may be only a fragment of its pathway.

1. (S)-methylmalonyl-CoA carboxy-lyase (propanoyl-CoA-forming), EC 7.2.4.3, 4.1.1.41, 4.1.1.94
   H+ + D-methylmalonyl-CoA => CO2 + Propionyl-CoA  (cytosol)
   Genes: bin93.fa_assembly.RAST.CDS.560_mRNA and bin93.fa_assembly.RAST.CDS.563 and bin93.fa_assembly.RAST.CDS.560 and bin93.fa_assembly.RAST.CDS.563_mRNA
   Rhea 21399; KEGG R00923; MetaNetX MNXR101656

2. propanoyl-CoA:phosphate propanoyltransferase, EC 2.3.1.222, 2.3.1.-, 2.3.1.8
   Phosphate + Propionyl-CoA <=> CoA + Propionyl phosphate  (cytosol)
   Genes: bin93.fa_assembly.RAST.CDS.736 and bin93.fa_assembly.RAST.CDS.736_mRNA
   Rhea 28049, 28047; KEGG R00921; MetaNetX MNXR102416

3. glycerone-phosphate phosphate-lyase (methylglyoxal-forming), EC 4.2.3.3
   Glycerone-phosphate => Phosphate + 2-Oxopropanal  (cytosol)
   Genes: bin93.fa_assembly.RAST.CDS.1133 and bin93.fa_assembly.RAST.CDS.1133_mRNA
   Rhea 17940, 17938; KEGG R01016; MetaNetX MNXR101551

4. Propionyladenylate:CoA propionyltransferase, EC 6.2.1.17, 6.2.1.1
   CoA + Propionyladenylate => AMP + H+ + Propionyl-CoA  (cytosol)
   Genes: bin93.fa_assembly.RAST.CDS.1523_mRNA and bin93.fa_assembly.RAST.CDS.1523
   KEGG R00926; MetaNetX MNXR138680

5. Propane-1,3-diol:NAD+ 1-oxidoreductase, EC 1.1.1.202, 1.1.1.1
   NADH + H+ + Propanal <=> NAD + Optal  (cytosol)
   Genes: bin93.fa_assembly.RAST.CDS.577_mRNA and bin93.fa_assembly.RAST.CDS.577
   Rhea 50707; KEGG R02377; MetaNetX MNXR95727

6. 2-oxobutanoate:ferredoxin 2-oxidoreductase (CoA-propanoylating), EC 1.2.7.2, 1.2.7.1
   CoA + 2-Oxobutyrate + 2 Oxidizedferredoxin => CO2 + H+ + Propionyl-CoA + 2 Reducedferredoxin  (cytosol)
   Genes: bin93.fa_assembly.RAST.CDS.1084_mRNA and bin93.fa_assembly.RAST.CDS.1084
   KEGG R01199; MetaNetX MNXR106860

Subsystem: Propanoate metabolism